One subsystem of filtered-Reactions.tbl (DriesClose/Validation-PaRMMoSaHN), a genome-scale metabolic model of an organism or community that the file does not name: 3 reactions and 1 gene.

reaction | equation | compartment | EC | gene rule | PMID
S-Adenosyl-L-methionine:ethanolamine-phosphate N-methyltransferase | S-Adenosyl-L-methionine + Phosphoethanolamine ⇌ H+ + S-Adenosyl-homocysteine + N-Methylethanolamine phosphate | cytosol | 2.1.1.103 | MAHDIM_05710 | -
S-Adenosyl-L-methionine:phosphodimethylethanolamine N-methyltransferase | H+ + S-Adenosyl-homocysteine + Phosphocholine → S-Adenosyl-L-methionine + Phosphodimethylethanolamine | cytosol | 2.1.1.103 | MAHDIM_05710 | -
S-Adenosyl-L-methionine:methylethanolamine phosphate N-methyltransferase | S-Adenosyl-L-methionine + N-Methylethanolamine phosphate → H+ + S-Adenosyl-homocysteine + Phosphodimethylethanolamine | cytosol | 2.1.1.103 | MAHDIM_05710 | -

Subsystem: phosphatidylcholine biosynthesis III